# Thiamine metabolism - Neisseria meningitidis 8013 (serogroup C)
KEGG pathway nmt00730
Organism: Neisseria meningitidis 8013 (serogroup C) (Prokaryotes > Bacteria > Betaproteobacteria > Neisseria)
The steps and any description are KEGG's general ones. This genome's genes are matched to them by orthology.
Class: Metabolism > Metabolism of cofactors and vitamins

## Thiamine biosynthesis, prokaryotes, AIR (+ DXP/glycine) => TMP/TPP (module M00895, partly present)
(1) Sulfur-carrier protein => Adenylyl-[sulfur-carrier protein]. Reaction R07459. No gene is listed for this step.
(2) Adenylyl-[sulfur-carrier protein] => Thiocarboxy-[sulfur-carrier protein]. Reaction R07461. No gene is listed for this step.
(3) New starting compound: Glycine => Iminoglycine. Glycine + Oxygen <=> Iminoglycine + Hydrogen peroxide (R07463, EC 1.4.3.19). Catalysed by glycine oxidase: NMV_2271.
(4) 1-Deoxy-D-xylulose 5-phosphate + Iminoglycine + Thiocarboxy-[sulfur-carrier protein] => 2-[(2R,5Z)-2-Carboxy-4-methylthiazol-5(2H)-ylidene]ethyl phosphate. 1-Deoxy-D-xylulose 5-phosphate + Iminoglycine + Thiocarboxy-[sulfur-carrier protein] <=> 2-[(2R,5Z)-2-Carboxy-4-methylthiazol-5(2H)-ylidene]ethyl phosphate + Sulfur-carrier protein + 2 H2O (R10247, EC 2.8.1.10). Catalysed by thiazole synthase: thiG (NMV_2274).
(5) 2-[(2R,5Z)-2-Carboxy-4-methylthiazol-5(2H)-ylidene]ethyl phosphate => 2-(2-Carboxy-4-methylthiazol-5-yl)ethyl phosphate. Reaction R09977. No gene is listed for this step.
(6) New starting compound: Aminoimidazole ribotide => 4-Amino-2-methyl-5-(phosphooxymethyl)pyrimidine. Aminoimidazole ribotide + S-Adenosyl-L-methionine <=> 4-Amino-2-methyl-5-(phosphooxymethyl)pyrimidine + 5'-Deoxyadenosine + L-Methionine + Formate + CO (R03472, EC 4.1.99.17). Catalysed by phosphomethylpyrimidine synthase: thiC (NMV_2244).
(7) 4-Amino-2-methyl-5-(phosphooxymethyl)pyrimidine => 4-Amino-5-hydroxymethyl-2-methylpyrimidine diphosphate. ATP + 4-Amino-2-methyl-5-(phosphooxymethyl)pyrimidine <=> ADP + 4-Amino-5-hydroxymethyl-2-methylpyrimidine diphosphate (R04509, EC 2.7.4.7). Catalysed by hydroxymethylpyrimidine/phosphomethylpyrimidine kinase: thiD (NMV_0761).
(8) 4-Amino-5-hydroxymethyl-2-methylpyrimidine diphosphate + 2-(2-Carboxy-4-methylthiazol-5-yl)ethyl phosphate => Thiamin monophosphate. 4-Amino-5-hydroxymethyl-2-methylpyrimidine diphosphate + 2-(2-Carboxy-4-methylthiazol-5-yl)ethyl phosphate <=> Thiamin monophosphate + Diphosphate + CO2 (R10712, EC 2.5.1.3). Catalysed by thiamine-phosphate pyrophosphorylase: thiE (NMV_2272).
(9) Thiamin monophosphate => Thiamin diphosphate. ATP + Thiamin monophosphate <=> ADP + Thiamin diphosphate (R00617, EC 2.7.4.16). Catalysed by thiamine-monophosphate kinase: thiL (NMV_0421).

## Thiamine salvage pathway, HMP/HET => TMP (module M00899, partly present)
(1) 5-(2-Hydroxyethyl)-4-methylthiazole => 4-Methyl-5-(2-phosphooxyethyl)thiazole. Reaction R04448. No gene is listed for this step.
(2) New starting compound: 4-Amino-5-hydroxymethyl-2-methylpyrimidine => 4-Amino-2-methyl-5-(phosphooxymethyl)pyrimidine. ATP + 4-Amino-5-hydroxymethyl-2-methylpyrimidine <=> ADP + 4-Amino-2-methyl-5-(phosphooxymethyl)pyrimidine (R03471, EC 2.7.1.49). Catalysed by hydroxymethylpyrimidine/phosphomethylpyrimidine kinase: thiD.
(3) 4-Amino-2-methyl-5-(phosphooxymethyl)pyrimidine => 4-Amino-5-hydroxymethyl-2-methylpyrimidine diphosphate. Reaction R04509 (thiD), as in step 7 of module M00895.
(4) 4-Amino-5-hydroxymethyl-2-methylpyrimidine diphosphate + 4-Methyl-5-(2-phosphooxyethyl)thiazole => Thiamin monophosphate. 4-Amino-5-hydroxymethyl-2-methylpyrimidine diphosphate + 4-Methyl-5-(2-phosphooxyethyl)thiazole <=> Diphosphate + Thiamin monophosphate (R03223, EC 2.5.1.3). Catalysed by thiamine-phosphate pyrophosphorylase: thiE.

## Further reactions
  Thiamin monophosphate => Thiamine. Thiamin monophosphate + H2O <=> Thiamine + Orthophosphate (R02135, EC 3.1.3.100). Catalysed by ribosome biogenesis GTPase / thiamine phosphate phosphatase: NMV_0288.
  Thiamin diphosphate => Thiamin monophosphate. Thiamin diphosphate + H2O <=> Thiamin monophosphate + Orthophosphate (R00615, EC 3.6.1.-). Catalysed by ribosome biogenesis GTPase / thiamine phosphate phosphatase: NMV_0288.
  Thiamin diphosphate => Thiamin triphosphate. Thiamin diphosphate + ADP <=> Thiamin triphosphate + AMP (R11319, EC 2.7.4.3). Catalysed by adenylate kinase: adk (NMV_1580).
  D-Glyceraldehyde 3-phosphate + Pyruvate => 1-Deoxy-D-xylulose 5-phosphate. Pyruvate + D-Glyceraldehyde 3-phosphate <=> 1-Deoxy-D-xylulose 5-phosphate + CO2 (R05636, EC 2.2.1.7). Catalysed by 1-deoxy-D-xylulose-5-phosphate synthase: dxs (NMV_2057).
  [Enzyme]-cysteine + L-Cysteine => [Enzyme]-S-sulfanylcysteine. [Enzyme]-cysteine + L-Cysteine <=> [Enzyme]-S-sulfanylcysteine + L-Alanine (R07460, EC 2.8.1.7). Catalysed by cysteine desulfurase: iscS (NMV_1018).
